Lactobacillus paracasei strain RI-210 (Tjmoutinho/Lactobacillus): Glutathione metabolism
Organism: Lacticaseibacillus paracasei
5 reactions and 6 genes.
The model file names no subsystems; reactions are grouped by the subsystem or pathway that their identifiers have in BiGG, VMH, KEGG or MetaCyc, so a group may be only a fragment of its pathway.

- H2O + Cys-Gly <=> Glycine + L-Cysteine in the cytosol. L-cysteinylglycine dipeptidase (EC 3.4.11.1, 3.4.11.2, 3.4.11.23), encoded by 1597__SBML_DOTjSBML_DOT__peg_._2621 or (1597__SBML_DOTjSBML_DOT__peg_._197 or 1597__SBML_DOTjSBML_DOT__peg_._276).
- ATP + L-Glutamate + L-Cysteine => ADP + Phosphate + H+ + gamma-Glutamylcysteine in the cytosol. L-Glutamate:L-cysteine gamma-ligase (ADP-forming) (EC 6.3.2.2), encoded by 1597__SBML_DOTjSBML_DOT__peg_._2227.
- L-Glutamate + Cys-Gly => H2O + GSH in the cytosol. glutathione gamma-glutamylaminopeptidase (EC 2.3.2.2, 3.4.19.13), no gene assigned.
- H2O2 + 2 GSH => 2 H2O + Oxidized glutathione in the cytosol. Glutathione:hydrogen-peroxide oxidoreductase (EC 1.11.1.9), encoded by 1597__SBML_DOTjSBML_DOT__peg_._2544 or 1597__SBML_DOTjSBML_DOT__peg_._2544.
- 2 GSH + H2S2O3 <=> H+ + Sulfite + Oxidized glutathione + H2S in the cytosol. Thiosulfate:thiol sulfurtransferase (EC 2.8.1.3), encoded by 1597__SBML_DOTjSBML_DOT__peg_._1659.